One subsystem of AGORA2 Escherichia coli O104 H4 str 11 4632 C2, a genome-scale metabolic model of Escherichia coli O104 H4 str 11 4632 C2, version 2.01: 13 reactions and 21 genes.

reaction | equation | compartment | EC | gene rule | PMID
S-Alkyl-L-cysteine S-oxide alkyl-sulfenate-lyase | S-Alkyl-L-cysteine S-oxide ⇌ 2-aminoacrylic acid + Alkyl sulfenate | cytosol | - | EULG_RS24635 or WP_001315867.1 | -
Adenosine phosphosulfate reductase (Menaquinol) | Menaquinol 8 + Phosphoadenosine phosphosulfate → 2 H+ + Menaquinone 8 + adenosine 3,5-bismonophosphate(4-) + Sulfite | cytosol | 1.8.4.8 | 1068618.3.4915_12.peg | -
sulfite reductase (NADPH2) | 5 H+ + 3 NADPH + Sulfite → 3 H2O + Hydrogen sulfide + 3 NADP+ | cytosol | 1.8.1.2 | 1068618.3.4916_14.peg or 1068618.3.4917_15.peg | -
Thiosulfate thiol sulfurtransferase | 2 Reduced glutathione + thiosulfate(2-) ⇌ Oxidized glutathione + Hydrogen sulfide + Sulfite | cytosol | - | WP_000144575.1 | -
Thiosulfate Sulfurtransferase | hydrogen cyanide + thiosulfate(2-) ⇌ H+ + Sulfite + thiocyanate | cytosol | 2.8.1.1 | EULG_RS22685 | -
thiol-containing-reductant:hydroperoxide oxidoreductase | 2 Aryl thiol + Hydroperoxide ⇌ H2O + alcohol + Oxidized thiol-containing reductant (R-S-S-R) | cytosol | - | WP_001068682.1 | -
S-Methyl-3-phospho-1-thio-D-glycerate phosphohydrolase | H2O + S-Methyl-3-phospho-1-thio-D-glycerate ⇌ H+ + S-Methyl-1-thio-D-glycerate + phosphate | cytosol | - | WP_000032688.1 or EULG_RS22890 | -
Sulfoacetaldehyde acetyltransferase | phosphate + Sulfoacetaldehyde → Acetyl phosphate + H+ + Sulfite | cytosol | 2.3.3.15 | WP_001285908.1 or EULG_RS15510 | -
Sulfate adenyltransferase | ATP + GTP + H2O + sulfate → 5-adenylyl sulfate(2-) + GDP + phosphate + Diphosphate | cytosol | 2.7.7.4 | EULG_RS01945 and (EULG_RS01940 or WP_000372108.1) | -
Taurine dioxygenase | 2-Oxoglutarate + O2 + Taurine → Aminoacetaldehyde + CO2 + H+ + Sulfite + Succinate | cytosol | 1.14.11.17 | EULG_RS15355 | -
FMN-dependent monooxygenase taurine | Reduced FMN + O2 + Taurine → Aminoacetaldehyde + FMN + H2O + H+ + Sulfite | cytosol | - | WP_000055996.1 or EULG_RS12445 | -
AMP,sulfite:thioredoxin-disulfide oxidoreductase(adenosine-5-phosphosulfate-forming) | H2O + Phosphoadenosine phosphosulfate + Reduced thioredoxin → AMP + 2 H+ + phosphate + Sulfite + Oxidized thioredoxin | cytosol | 1.8.4.10 | unknown gene and EULG_RS01880 | -
Thioredoxin reductase (EC 1.8.1.9) | H+ + NADPH + Oxidized thioredoxin ⇌ NADP+ + Reduced thioredoxin | cytosol | 1.8.1.9 | WP_000537418.1 or EULG_RS12685 | -

Genes: EULG_RS24635, WP_001315867.1, 1068618.3.4915_12.peg, WP_001068682.1, WP_000032688.1, EULG_RS22890, EULG_RS01880, WP_001285908.1, EULG_RS15510, EULG_RS01945, EULG_RS01940, WP_000372108.1, 1068618.3.4916_14.peg, 1068618.3.4917_15.peg, EULG_RS15355, WP_000055996.1, EULG_RS12445, EULG_RS22685, WP_000537418.1, EULG_RS12685, WP_000144575.1

Subsystem: Sulfur metabolism